Cysteine and methionine metabolism in Neisseria gonorrhoeae
Subsystem of 485.9947 (emmamglass/PATHGENN), a genome-scale metabolic model of Neisseria gonorrhoeae. It holds 23 reactions and 38 genes.
The model file names no subsystems; reactions are grouped by the subsystem or pathway that their identifiers have in BiGG, VMH, KEGG or MetaCyc, so a group may be only a fragment of its pathway.
Gene identifiers with a prefix, such as ngk:NGK_0866, appear to be sequence matches in KEGG and can belong to other species.

- Succinyl-CoA + L-Homoserine -> CoA + O-Succinyl-L-homoserine in the cytosol. Homoserine O-Succinyltransferase (EC 2.3.1.46), encoded by ngk:NGK_0866 or mcub:MCBB_1047 or tas:TASI_1417.
- Acetyl-CoA + L-Homoserine -> O-Acetyl-L-homoserine + CoA in the cytosol. Acetyl-CoA:L-homoserine O-acetyltransferase (EC 2.3.1.31), encoded by ngk:NGK_0866 or mcub:MCBB_1047 or tas:TASI_1417.
- Sulfite + Mercaptopyruvate <-> Pyruvate + H2S2O3 in the cytosol. 3-Mercaptopyruvate:cyanide sulfurtransferase (EC 2.8.1.2), encoded by bri:FDF13_08965.
- L-Cystine + H2O <-> Thiocysteine + NH3 + Pyruvate in the cytosol. L-Cystine L-Cysteine-Lyase (Deaminating) (EC 4.4.1.1, 4.4.1.8), encoded by ngk:NGK_0546.
- L-Serine <-> Dehydroalanine + H2O in the cytosol. L-Serine hydro-lyase (deaminating) (EC 4.3.1.17), encoded by ngk:NGK_2503.
- (2R)-2-azaniumyl-4-{[(2R)-2-azaniumyl-2-carboxylatoethyl]sulfanyl}butanoate + H2O -> NH3 + Pyruvate + Homocysteine in the cytosol. Beta-cystathionase (EC 4.4.1.8), encoded by ngk:NGK_0546.
- 5-Methyltetrahydrofolate + Homocysteine <-> L-Methionine + Tetrahydrofolate in the cytosol. 5-Methyltetrahydrofolate:L-homocysteine S-methyltransferase (EC 2.1.1.13), encoded by daa:AKL17_2636.
- 4-methylthio 2-oxobutyrate + L-Glutamate <-> 2-Oxoglutarate + L-Methionine in the cytosol. 2-keto-4-methylthiobutyrate transamination (EC 2.6.1.5, 2.6.1.57), encoded by ngk:NGK_1554.
- L-Cysteate + 2-Oxoglutarate <-> 3-Sulfopyruvate + L-Glutamate in the cytosol. L-Cysteate:2-oxoglutarate aminotransferase (EC 2.6.1.1), encoded by ngo:NGO1452.
- 3-Sulfinoalanine + 2-Oxoglutarate <-> 3-Sulfinopyruvate + L-Glutamate in the cytosol. 3-Sulfino-L-Alanine:2-Oxoglutarate Aminotransferase (EC 2.6.1.1), encoded by ngo:NGO1452.
- Mercaptopyruvate + L-Glutamate <-> L-Cysteine + 2-Oxoglutarate in the cytosol. CGT (EC 2.6.1.1, 2.6.1.3), encoded by ngo:NGO1452.
- H2O + L-Cysteine -> NH3 + Pyruvate + H+ + H2S in the cytosol. L-Cysteine Hydrogen-Sulfide-Lyase (Deaminating; Pyruvate-Forming) (EC 4.1.99.1, 4.4.1.1, 4.4.1.28), encoded by ngk:NGK_0546.
- H2S + O-Acetyl-L-serine -> Acetate + L-Cysteine in the cytosol. Cysteine Synthase (EC 2.5.1.47, 2.5.1.65), encoded by pfla:Pflav_073950 or salo:EF888_15515 or ngk:NGK_0494.
- H2O + L-Methionine + trdox <-> L-Methionine S-oxide + trdrd in the cytosol. L-methionine:oxidized-thioredoxin S-oxidoreductase (EC 1.8.4.13, 1.8.4.14), encoded by ngo:NGO0018 or aqs:DKK66_01350.
- H2O + ATP + L-Methionine -> Phosphate + PPi + S-Adenosyl-L-methionine + H+ in the cytosol. Methionine Adenosyltransferase (EC 2.5.1.6), encoded by ngk:NGK_0150.
- S-Adenosyl-L-methionine + DNA cytosine <-> S-Adenosyl-homocysteine + DNA 5-methylcytosine + H+ in the cytosol. DNA (cytosine-5-)-methyltransferase (EC 2.1.1.37), encoded by ngo:NGO0365 or ngo:NGO1894 or ngk:NGK_1962 or amij:EQM06_00700 or nmc:NMC1180 or ngk:NGK_1961 or ngo:NGO1209 or ngk:NGK_2479 or ngo:NGO1991 or plh:VT85_23895 or sgq:SGLAD_v1c04160 or ngk:NGK_0450 or mani:DP067_03585 or azi:AzCIB_0130 or ngo:NGO0873.
- H2O + S-Adenosyl-homocysteine <-> S-Ribosylhomocysteine + Adenine in the cytosol. S-Adenosyl-L-homocysteine homocysteinylribohydrolase (EC 3.2.2.9), encoded by ngo:NGO0345.
- H2O + 5-Methylthioadenosine <-> 5-Methylthio-D-ribose + Adenine in the cytosol. 5'-methylthioadenosine nucleosidase (EC 3.2.2.16, 3.2.2.9), encoded by ngo:NGO0345.
- S-Ribosylhomocysteine -> N-(3-Oxododecanoyl)homoserine lactone + Homocysteine in the cytosol. S-(5-deoxy-D-ribos-5-yl)-L-homocysteine homocysteine-lyase[(4S)-4,5-dihydroxypentan-2,3-dione-forming] (EC 4.4.1.21), encoded by ngo:NGO2102.
- Homocysteine + 5-Methyltetrahydropteroyltri-L-glutamate -> L-Methionine + Tetrahydropteroyltri-L-glutamate in the cytosol. 5-Methyltetrahydropteroyltriglutamate---Homocysteine S-Methyltransferase (EC 2.1.1.14), encoded by ngo:NGO0928.
- Acetyl-CoA + L-Serine <-> CoA + O-Acetyl-L-serine in the cytosol. Serine Acetyltransferase (EC 2.3.1.30), encoded by jaz:YQ44_19750 or ngo:NGO1423.
- Putrescine + S-Adenosylmethioninamine <-> 5-Methylthioadenosine + Spermidine + H+ in the cytosol. Putrescine Aminopropyltransferase (EC 2.5.1.16), encoded by llu:AKJ09_03320 or afw:Anae109_1613 or ngo:NGO0435.
- Spermine + H+ + 5-Methylthioadenosine <-> Spermidine + S-Adenosylmethioninamine in the cytosol. S-Adenosylmethioninamine:Spermidine 3-Aminopropyltransferase (EC 2.5.1.16, 2.5.1.22), encoded by llu:AKJ09_03320 or afw:Anae109_1613 or ngo:NGO0435.